Cardiolipin Biosynthesis CL(i-16:0/i-16:0/i-17:0/i-24:0) (PW546566)

Organism: Mus musculus
Category: Metabolic
Propagated by homology from PW467614

Description:
Cardiolipin (CL) is an important component of the inner mitochondrial membrane where it constitutes about 20% of the total lipid composition. It is essential for the optimal function of numerous enzymes that are involved in mitochondrial energy metabolism (Wikipedia). Cardiolipin biosynthesis occurs mainly in the mitochondria, but there also exists an alternative synthesis route for CDP-diacylglycerol that takes place in the endoplasmic reticulum. This second route may supplement this pathway. All membrane-localized enzymes are coloured dark green in the image. First, dihydroxyacetone phosphate (or glycerone phosphate) from glycolysis is used by the cytosolic enzyme glycerol-3-phosphate dehydrogenase [NAD(+)] to synthesize sn-glycerol 3-phosphate. Second, the mitochondrial outer membrane enzyme glycerol-3-phosphate acyltransferase esterifies an acyl-group to the sn-1 position of sn-glycerol 3-phosphate to form 1-acyl-sn-glycerol 3-phosphate (lysophosphatidic acid or LPA). Third, the enzyme 1-acyl-sn-glycerol-3-phosphate acyltransferase converts LPA into phosphatidic acid (PA or 1,2-diacyl-sn-glycerol 3-phosphate) by esterifying an acyl-group to the sn-2 position of the glycerol backbone. PA is then transferred to the inner mitochondrial membrane to continue cardiolipin synthesis. Fourth, magnesium-dependent phosphatidate cytidylyltransferase catalyzes the conversion of PA into CDP-diacylglycerol. Fifth, CDP-diacylglycerol--glycerol-3-phosphate 3-phosphatidyltransferase synthesizes phosphatidylglycerophosphate (PGP). Sixth, phosphatidylglycerophosphatase and protein-tyrosine phosphatase dephosphorylates PGP to form phosphatidylglycerol (PG). Last, cardiolipin synthase catalyzes the synthesis of cardiolipin by transferring a phosphatidyl group from a second CDP-diacylglycerol to PG. It requires a divalent metal cation cofactor.

Proteins:
Glycerol-3-phosphate dehydrogenase [NAD(+)], cytoplasmic (Gpd1, P13707); Glycerol-3-phosphate dehydrogenase [NAD(+)], cytoplasmic (Gpd1, Q5DTS5); 1-Acyl-sn-glycerol-3-phosphate acyltransferase epsilon (Agpat5, Q9D1E8); 1-acyl-sn-glycerol-3-phosphate acyltransferase epsilon (Agpat5, Q8CGN6); Phosphatidate cytidylyltransferase 2 (Cds2, Q99L43); Phosphatidate cytidylyltransferase 2 (Cds2, Q6NSU1); CDP-diacylglycerol--glycerol-3-phosphate 3-phosphatidyltransferase, mitochondrial (Pgs1, Q8BHF7); CDP-diacylglycerol--glycerol-3-phosphate 3-phosphatidyltransferase, mitochondrial (Pgs1, Q8R4R7); Phosphatidylglycerophosphatase and protein-tyrosine phosphatase 1 (Ptpmt1, Q66GT5); Phosphatidylglycerophosphatase and protein-tyrosine phosphatase 1 (Ptpmt1, Q9D622); Glycerol-3-phosphate acyltransferase; Cardiolipin synthase

Genes in the diagram:
Gpam, Crls1

Metabolites:
CDP-DG(i-16:0/i-16:0); CDP-DG(i-17:0/i-24:0); Coenzyme A; Cytidine monophosphate; Cytidine triphosphate; Dihydroxyacetone phosphate; Glycerol 3-phosphate; Hydrogen Ion; Isohexadecanoyl-CoA; NAD; NADH; PG(16:0/16:0); Phosphate; Pyrophosphate; Water

Reactions among these elements:
1. Dihydroxyacetone phosphate + NADH => Glycerol 3-phosphate + NAD; catalyst: Glycerol-3-phosphate dehydrogenase [NAD(+)], cytoplasmic (Gpd1)